Cardiolipin Biosynthesis CL(10:0/11:0/19:0/24:0) (SMP0176096, PW177788)

Organism: Homo sapiens
Category: Metabolic

Summary:
Cardiolipin (CL) is an important component of the inner mitochondrial membrane where it constitutes about 20% of the total lipid composition. It is essential for the optimal function of numerous enzymes that are involved in mitochondrial energy metabolism (Wikipedia). Cardiolipin biosynthesis occurs mainly in the mitochondria, but there also exists an alternative synthesis route for CDP-diacylglycerol that takes place in the endoplasmic reticulum. This second route may supplement this pathway. All membrane-localized enzymes are coloured dark green in the image. First, dihydroxyacetone phosphate (or glycerone phosphate) from glycolysis is used by the cytosolic enzyme glycerol-3-phosphate dehydrogenase [NAD(+)] to synthesize sn-glycerol 3-phosphate. Second, the mitochondrial outer membrane enzyme glycerol-3-phosphate acyltransferase esterifies an acyl-group to the sn-1 position of sn-glycerol 3-phosphate to form 1-acyl-sn-glycerol 3-phosphate (lysophosphatidic acid or LPA). Third, the enzyme 1-acyl-sn-glycerol-3-phosphate acyltransferase converts LPA into phosphatidic acid (PA or 1,2-diacyl-sn-glycerol 3-phosphate) by esterifying an acyl-group to the sn-2 position of the glycerol backbone. PA is then transferred to the inner mitochondrial membrane to continue cardiolipin synthesis. Fourth, magnesium-dependent phosphatidate cytidylyltransferase catalyzes the conversion of PA into CDP-diacylglycerol. Fifth, CDP-diacylglycerol--glycerol-3-phosphate 3-phosphatidyltransferase synthesizes phosphatidylglycerophosphate (PGP). Sixth, phosphatidylglycerophosphatase and protein-tyrosine phosphatase dephosphorylates PGP to form phosphatidylglycerol (PG). Last, cardiolipin synthase catalyzes the synthesis of cardiolipin by transferring a phosphatidyl group from a second CDP-diacylglycerol to PG. It requires a divalent metal cation cofactor.

References:
PMID 16678169, PMID 21173190, PMID 22409430, PMID 18238778, PMID 24549054, PMID 7772607, PMID 14702039, PMID 17974005